Cardiolipin Biosynthesis CL(a-13:0/i-24:0/i-13:0/i-22:0)[rac] (SMP0586260)

Organism: Bos taurus
Category: Metabolite Pathway / Metabolic
Propagated by homology from SMP0493857

Summary:
Cardiolipin (CL) is an important component of the inner mitochondrial membrane where it constitutes about 20% of the total lipid composition. It is essential for the optimal function of numerous enzymes that are involved in mitochondrial energy metabolism (Wikipedia). Cardiolipin biosynthesis occurs mainly in the mitochondria, but there also exists an alternative synthesis route for CDP-diacylglycerol that takes place in the endoplasmic reticulum. This second route may supplement this pathway. All membrane-localized enzymes are coloured dark green in the image. First, dihydroxyacetone phosphate (or glycerone phosphate) from glycolysis is used by the cytosolic enzyme glycerol-3-phosphate dehydrogenase [NAD(+)] to synthesize sn-glycerol 3-phosphate. Second, the mitochondrial outer membrane enzyme glycerol-3-phosphate acyltransferase esterifies an acyl-group to the sn-1 position of sn-glycerol 3-phosphate to form 1-acyl-sn-glycerol 3-phosphate (lysophosphatidic acid or LPA). Third, the enzyme 1-acyl-sn-glycerol-3-phosphate acyltransferase converts LPA into phosphatidic acid (PA or 1,2-diacyl-sn-glycerol 3-phosphate) by esterifying an acyl-group to the sn-2 position of the glycerol backbone. PA is then transferred to the inner mitochondrial membrane to continue cardiolipin synthesis. Fourth, magnesium-dependent phosphatidate cytidylyltransferase catalyzes the conversion of PA into CDP-diacylglycerol. Fifth, CDP-diacylglycerol--glycerol-3-phosphate 3-phosphatidyltransferase synthesizes phosphatidylglycerophosphate (PGP). Sixth, phosphatidylglycerophosphatase and protein-tyrosine phosphatase dephosphorylates PGP to form phosphatidylglycerol (PG). Last, cardiolipin synthase catalyzes the synthesis of cardiolipin by transferring a phosphatidyl group from a second CDP-diacylglycerol to PG. It requires a divalent metal cation cofactor.

Proteins:
Glycerol-3-phosphate dehydrogenase [NAD(+)], cytoplasmic (GPD1, Q5EA88); Glycerol-3-phosphate dehydrogenase [NAD(+)], cytoplasmic (GPD1, Q2HJE6); Phosphatidate cytidylyltransferase 2 (CDS2, A0JNC1); CDP-diacylglycerol--glycerol-3-phosphate 3-phosphatidyltransferase, mitochondrial (PGS1, Q2KJ28); Glycerol-3-phosphate acyltransferase; 1-Acyl-sn-glycerol-3-phosphate acyltransferase epsilon; Phosphatidylglycerophosphatase and protein-tyrosine phosphatase 1; Cardiolipin synthase

Genes in the diagram:
GPAM, AGPAT4, PTPMT1, CRLS1

Metabolites:
Anteisotridecanoyl-CoA; CDP-DG(a-13:0/i-24:0); CDP-DG(i-13:0/i-22:0); Coenzyme A; Cytidine monophosphate; Cytidine triphosphate; Dihydroxyacetone phosphate; Glycerol 3-phosphate; Hydrogen Ion; Isotetracosanoyl-CoA; LysoPA(a-13:0/0:0); NAD; NADH; PA(a-13:0/i-24:0); PG(16:0/16:0); PGP(a-13:0/i-24:0); Phosphate; Pyrophosphate; Water

Reactions among these elements:
1. Dihydroxyacetone phosphate + NADH => Glycerol 3-phosphate + NAD; catalyst: Glycerol-3-phosphate dehydrogenase [NAD(+)], cytoplasmic (GPD1)
2. Anteisotridecanoyl-CoA + Glycerol 3-phosphate => Coenzyme A + LysoPA(a-13:0/0:0); catalyst: Glycerol-3-phosphate acyltransferase
3. LysoPA(a-13:0/0:0) + Isotetracosanoyl-CoA => PA(a-13:0/i-24:0) + Coenzyme A; catalyst: 1-Acyl-sn-glycerol-3-phosphate acyltransferase epsilon
4. Cytidine triphosphate + PA(a-13:0/i-24:0) => Pyrophosphate + CDP-DG(a-13:0/i-24:0); catalyst: Phosphatidate cytidylyltransferase 2
5. CDP-DG(a-13:0/i-24:0) + Glycerol 3-phosphate => PGP(a-13:0/i-24:0) + Cytidine monophosphate; catalyst: CDP-diacylglycerol--glycerol-3-phosphate 3-phosphatidyltransferase, mitochondrial

References:
PMID 16305752, PMID 16276094, PMID 19393038